cochliobolus_maize_leaf_community (niazchebuet/mazie_CH): Arginine and proline metabolism (part 2 of 2)
Organism: an organism or community that the file does not name
121 reactions and 84 genes.
The model file names no subsystems; reactions are grouped by the subsystem or pathway that their identifiers have in BiGG, VMH, KEGG or MetaCyc, so a group may be only a fragment of its pathway.

- FAD + Hydroxyproline ⇌ L-1-Pyrroline-3-Hydroxy-5-Carboxylate + FADH2 in the nucleus. trans-4-Hydroxy-L-proline (acceptor) oxidoreductase, encoded by GRMZM2G053720.
- 2 H2O + NAD + L-1-Pyrroline-3-Hydroxy-5-Carboxylate ⇌ L-Erythro-4-Hydroxyglutamate + H+ + NADH in the nucleus. L-1-Pyrroline-3-hydroxy-5-carboxylate NAD+ oxidoreductase, encoded by GRMZM2G090087.
- Acceptor + L-Proline → Donor-H2 + (S)-1-Pyrroline-5-Carboxylate in the mitochondrion. L-proline (acceptor) oxidoreductase, encoded by GRMZM2G130440 or GRMZM2G117956 or GRMZM2G053720.
- Acceptor + L-Proline → Donor-H2 + (S)-1-Pyrroline-5-Carboxylate in the nucleus. L-proline (acceptor) oxidoreductase, encoded by GRMZM2G130440 or GRMZM2G117956 or GRMZM2G053720.
- Carbamoyl Phosphate + L-Ornithine ⇌ Orthophosphate + L-Citrulline in the nucleus. Carbamoyl-phosphate L-ornithine carbamoyltransferase, encoded by GRMZM2G046748.
- Agmathine + P-Coumaroyl-CoA ⇌ N-4-Guanidinobutyl-4-Hydroxycinnamamid + CoA in the cytosol. 4-Coumaroyl-CoA agmatine N4-coumaroyltransferase, encoded by GRMZM2G013530 or GRMZM2G066049.
- Agmathine + P-Coumaroyl-CoA ⇌ N-4-Guanidinobutyl-4-Hydroxycinnamamid + CoA in the d. 4-Coumaroyl-CoA agmatine N4-coumaroyltransferase, encoded by GRMZM2G013530 or GRMZM2G066049.
- Hydroxyproline + NAD → L-1-Pyrroline-3-Hydroxy-5-Carboxylate + H+ + NADH in the compartment p. trans-4-Hydroxy-L-proline NAD+ 5-oxidoreductase, encoded by GRMZM2G068665.
- 2 H2O + NADP + L-1-Pyrroline-3-Hydroxy-5-Carboxylate ⇌ L-Erythro-4-Hydroxyglutamate + H+ + NADPH in the compartment p. L-1-Pyrroline-3-hydroxy-5-carboxylate NADP+ oxidoreductase, encoded by GRMZM2G090087.
- Hydroxyproline + NAD → L-1-Pyrroline-3-Hydroxy-5-Carboxylate + NADH + H+ in the q. trans-4-Hydroxy-L-proline NAD+ 5-oxidoreductase, encoded by GRMZM2G068665.
- 2 H2O + NADP + L-1-Pyrroline-3-Hydroxy-5-Carboxylate ⇌ L-Erythro-4-Hydroxyglutamate + H+ + NADPH in the q. L-1-Pyrroline-3-hydroxy-5-carboxylate NADP+ oxidoreductase, encoded by GRMZM2G090087.
- NADP + Hydroxyproline → H+ + NADPH + L-1-Pyrroline-3-Hydroxy-5-Carboxylate in the compartment p. trans-4-Hydroxy-L-proline NADP+ 5-oxidoreductase, encoded by GRMZM2G068665.
- NADP + Hydroxyproline → H+ + NADPH + L-1-Pyrroline-3-Hydroxy-5-Carboxylate in the q. trans-4-Hydroxy-L-proline NADP+ 5-oxidoreductase, encoded by GRMZM2G068665.
- L-Glutamate-5-P + H+ + NADPH → Orthophosphate + NADP + L-Glutamate 5-Semialdehyde in the cytosol. L-glutamate-5-semialdehyde NADP+ 5-oxidoreductase (phosphorylating), encoded by GRMZM2G375504.
- L-1-Pyrroline-3-Hydroxy-5-Carboxylate + 2 H2O + NAD ⇌ L-Erythro-4-Hydroxyglutamate + H+ + NADH in the d. L-1-Pyrroline-3-hydroxy-5-carboxylate NAD+ oxidoreductase, encoded by GRMZM2G090087.
- N4-Acetylaminobutanal + H2O + NAD ⇌ 4-Acetamidobutanoate + H+ + NADH in the mitochondrion. N4-Acetylaminobutanal NAD+ oxidoreductase, encoded by GRMZM2G130440 or rf2 or aldh2.
- N4-Acetylaminobutanal + H2O + NAD ⇌ 4-Acetamidobutanoate + H+ + NADH in the nucleus. N4-Acetylaminobutanal NAD+ oxidoreductase, encoded by GRMZM2G130440 or rf2 or aldh2.
- L-Erythro-4-Hydroxyglutamate + 2-Ketoglutarate ⇌ D-4-Hydroxy-2-Oxoglutarate + Glt in the compartment x. L-erythro-4-hydroxyglutamate 2-oxoglutarate aminotransferase, encoded by GRMZM2G094712.
- Pyruvate + Putrescine ⇌ L-Alanine + 4-Amino-Butyraldehyde in the cytosol. putrescine pyruvate aminotransferase, encoded by GRMZM2G067265.
- H2O + Oxygen + Spermine ⇌ Spermidine + Hydrogen Peroxide + 3-Aminopropanal in the cytosol. spermidine oxygen oxidoreductase (spermidine-forming), encoded by pao1 or GRMZM2G149786 or pao1 or GRMZM2G396856 or pao1 or GRMZM2G150248 or pao1 or GRMZM2G355021 or pao1 or GRMZM5G876960 or pao1 or GRMZM2G059958 or pao1 or GRMZM2G035994 or pao1 or GRMZM2G078033 or pao1 or GRMZM2G000052 or pao1 or GRMZM2G019863 or pao1 or GRMZM2G071343 or pao1 or GRMZM2G071217 or pao1 or GRMZM2G153799 or pao1 or GRMZM2G030529 or GRMZM2G149786 or GRMZM2G396856 or GRMZM2G149786 or GRMZM2G150248 or GRMZM2G149786 or GRMZM2G355021 or GRMZM2G149786 or GRMZM5G876960 or GRMZM2G149786 or GRMZM2G059958 or GRMZM2G149786 or GRMZM2G035994 or GRMZM2G149786 or GRMZM2G078033 or GRMZM2G149786 or GRMZM2G000052 or GRMZM2G149786 or GRMZM2G019863 or GRMZM2G149786 or GRMZM2G071343 or GRMZM2G149786 or GRMZM2G071217 or GRMZM2G149786 or GRMZM2G153799 or GRMZM2G149786 or GRMZM2G030529 or GRMZM2G396856 or GRMZM2G150248 or GRMZM2G396856 or GRMZM2G355021 or GRMZM2G396856 or GRMZM5G876960 or GRMZM2G396856 or GRMZM2G059958 or GRMZM2G396856 or GRMZM2G035994 or GRMZM2G396856 or GRMZM2G078033 or GRMZM2G396856 or GRMZM2G000052 or GRMZM2G396856 or GRMZM2G019863 or GRMZM2G396856 or GRMZM2G071343 or GRMZM2G396856 or GRMZM2G071217 or GRMZM2G396856 or GRMZM2G153799 or GRMZM2G396856 or GRMZM2G030529 or GRMZM2G150248 or GRMZM2G355021 or GRMZM2G150248 or GRMZM5G876960 or GRMZM2G150248 or GRMZM2G059958 or GRMZM2G150248 or GRMZM2G035994 or GRMZM2G150248 or GRMZM2G078033 or GRMZM2G150248 or GRMZM2G000052 or GRMZM2G150248 or GRMZM2G019863 or GRMZM2G150248 or GRMZM2G071343 or GRMZM2G150248 or GRMZM2G071217 or GRMZM2G150248 or GRMZM2G153799 or GRMZM2G150248 or GRMZM2G030529 or GRMZM2G355021 or GRMZM5G876960 or GRMZM2G355021 or GRMZM2G059958 or GRMZM2G355021 or GRMZM2G035994 or GRMZM2G355021 or GRMZM2G078033 or GRMZM2G355021 or GRMZM2G000052 or GRMZM2G355021 or GRMZM2G019863 or GRMZM2G355021 or GRMZM2G071343 or GRMZM2G355021 or GRMZM2G071217 or GRMZM2G355021 or GRMZM2G153799 or GRMZM2G355021 or GRMZM2G030529 or GRMZM5G876960 or GRMZM2G059958 or GRMZM5G876960 or GRMZM2G035994 or GRMZM5G876960 or GRMZM2G078033 or GRMZM5G876960 or GRMZM2G000052 or GRMZM5G876960 or GRMZM2G019863 or GRMZM5G876960 or GRMZM2G071343 or GRMZM5G876960 or GRMZM2G071217 or GRMZM5G876960 or GRMZM2G153799 or GRMZM5G876960 or GRMZM2G030529 or GRMZM2G059958 or GRMZM2G035994 or GRMZM2G059958 or GRMZM2G078033 or GRMZM2G059958 or GRMZM2G000052 or GRMZM2G059958 or GRMZM2G019863 or GRMZM2G059958 or GRMZM2G071343 or GRMZM2G059958 or GRMZM2G071217 or GRMZM2G059958 or GRMZM2G153799 or GRMZM2G059958 or GRMZM2G030529 or GRMZM2G035994 or GRMZM2G078033 or GRMZM2G035994 or GRMZM2G000052 or GRMZM2G035994 or GRMZM2G019863 or GRMZM2G035994 or GRMZM2G071343 or GRMZM2G035994 or GRMZM2G071217 or GRMZM2G035994 or GRMZM2G153799 or GRMZM2G035994 or GRMZM2G030529 or GRMZM2G078033 or GRMZM2G000052 or GRMZM2G078033 or GRMZM2G019863 or GRMZM2G078033 or GRMZM2G071343 or GRMZM2G078033 or GRMZM2G071217 or GRMZM2G078033 or GRMZM2G153799 or GRMZM2G078033 or GRMZM2G030529 or GRMZM2G000052 or GRMZM2G019863 or GRMZM2G000052 or GRMZM2G071343 or GRMZM2G000052 or GRMZM2G071217 or GRMZM2G000052 or GRMZM2G153799 or GRMZM2G000052 or GRMZM2G030529 or GRMZM2G019863 or GRMZM2G071343 or GRMZM2G019863 or GRMZM2G071217 or GRMZM2G019863 or GRMZM2G153799 or GRMZM2G019863 or GRMZM2G030529 or GRMZM2G071343 or GRMZM2G071217 or GRMZM2G071343 or GRMZM2G153799 or GRMZM2G071343 or GRMZM2G030529 or GRMZM2G071217 or GRMZM2G153799 or GRMZM2G071217 or GRMZM2G030529 or GRMZM2G153799 or GRMZM2G030529.
- H2O + Spermidine + Oxygen → 4-Amino-Butyraldehyde + Hydrogen Peroxide + 1,3-Diaminopropane in the cytosol. spermidine (acceptor) oxidoreductase, encoded by pao1 or GRMZM2G149786 or pao1 or GRMZM2G396856 or pao1 or GRMZM2G355021 or pao1 or GRMZM5G876960 or pao1 or GRMZM2G059958 or pao1 or GRMZM2G035994 or pao1 or GRMZM2G000052 or pao1 or GRMZM2G019863 or pao1 or GRMZM2G030529 or GRMZM2G149786 or GRMZM2G396856 or GRMZM2G149786 or GRMZM2G355021 or GRMZM2G149786 or GRMZM5G876960 or GRMZM2G149786 or GRMZM2G059958 or GRMZM2G149786 or GRMZM2G035994 or GRMZM2G149786 or GRMZM2G000052 or GRMZM2G149786 or GRMZM2G019863 or GRMZM2G149786 or GRMZM2G030529 or GRMZM2G396856 or GRMZM2G355021 or GRMZM2G396856 or GRMZM5G876960 or GRMZM2G396856 or GRMZM2G059958 or GRMZM2G396856 or GRMZM2G035994 or GRMZM2G396856 or GRMZM2G000052 or GRMZM2G396856 or GRMZM2G019863 or GRMZM2G396856 or GRMZM2G030529 or GRMZM2G355021 or GRMZM5G876960 or GRMZM2G355021 or GRMZM2G059958 or GRMZM2G355021 or GRMZM2G035994 or GRMZM2G355021 or GRMZM2G000052 or GRMZM2G355021 or GRMZM2G019863 or GRMZM2G355021 or GRMZM2G030529 or GRMZM5G876960 or GRMZM2G059958 or GRMZM5G876960 or GRMZM2G035994 or GRMZM5G876960 or GRMZM2G000052 or GRMZM5G876960 or GRMZM2G019863 or GRMZM5G876960 or GRMZM2G030529 or GRMZM2G059958 or GRMZM2G035994 or GRMZM2G059958 or GRMZM2G000052 or GRMZM2G059958 or GRMZM2G019863 or GRMZM2G059958 or GRMZM2G030529 or GRMZM2G035994 or GRMZM2G000052 or GRMZM2G035994 or GRMZM2G019863 or GRMZM2G035994 or GRMZM2G030529 or GRMZM2G000052 or GRMZM2G019863 or GRMZM2G000052 or GRMZM2G030529 or GRMZM2G019863 or GRMZM2G030529.
- H2O + Oxygen + Spermine ⇌ Hydrogen Peroxide + 3-Aminopropanal + Spermidine in the mitochondrion. spermidine oxygen oxidoreductase (spermidine-forming), encoded by pao1 or GRMZM2G149786 or pao1 or GRMZM2G396856 or pao1 or GRMZM2G150248 or pao1 or GRMZM2G355021 or pao1 or GRMZM5G876960 or pao1 or GRMZM2G059958 or pao1 or GRMZM2G035994 or pao1 or GRMZM2G078033 or pao1 or GRMZM2G000052 or pao1 or GRMZM2G019863 or pao1 or GRMZM2G071343 or pao1 or GRMZM2G071217 or pao1 or GRMZM2G153799 or pao1 or GRMZM2G030529 or GRMZM2G149786 or GRMZM2G396856 or GRMZM2G149786 or GRMZM2G150248 or GRMZM2G149786 or GRMZM2G355021 or GRMZM2G149786 or GRMZM5G876960 or GRMZM2G149786 or GRMZM2G059958 or GRMZM2G149786 or GRMZM2G035994 or GRMZM2G149786 or GRMZM2G078033 or GRMZM2G149786 or GRMZM2G000052 or GRMZM2G149786 or GRMZM2G019863 or GRMZM2G149786 or GRMZM2G071343 or GRMZM2G149786 or GRMZM2G071217 or GRMZM2G149786 or GRMZM2G153799 or GRMZM2G149786 or GRMZM2G030529 or GRMZM2G396856 or GRMZM2G150248 or GRMZM2G396856 or GRMZM2G355021 or GRMZM2G396856 or GRMZM5G876960 or GRMZM2G396856 or GRMZM2G059958 or GRMZM2G396856 or GRMZM2G035994 or GRMZM2G396856 or GRMZM2G078033 or GRMZM2G396856 or GRMZM2G000052 or GRMZM2G396856 or GRMZM2G019863 or GRMZM2G396856 or GRMZM2G071343 or GRMZM2G396856 or GRMZM2G071217 or GRMZM2G396856 or GRMZM2G153799 or GRMZM2G396856 or GRMZM2G030529 or GRMZM2G150248 or GRMZM2G355021 or GRMZM2G150248 or GRMZM5G876960 or GRMZM2G150248 or GRMZM2G059958 or GRMZM2G150248 or GRMZM2G035994 or GRMZM2G150248 or GRMZM2G078033 or GRMZM2G150248 or GRMZM2G000052 or GRMZM2G150248 or GRMZM2G019863 or GRMZM2G150248 or GRMZM2G071343 or GRMZM2G150248 or GRMZM2G071217 or GRMZM2G150248 or GRMZM2G153799 or GRMZM2G150248 or GRMZM2G030529 or GRMZM2G355021 or GRMZM5G876960 or GRMZM2G355021 or GRMZM2G059958 or GRMZM2G355021 or GRMZM2G035994 or GRMZM2G355021 or GRMZM2G078033 or GRMZM2G355021 or GRMZM2G000052 or GRMZM2G355021 or GRMZM2G019863 or GRMZM2G355021 or GRMZM2G071343 or GRMZM2G355021 or GRMZM2G071217 or GRMZM2G355021 or GRMZM2G153799 or GRMZM2G355021 or GRMZM2G030529 or GRMZM5G876960 or GRMZM2G059958 or GRMZM5G876960 or GRMZM2G035994 or GRMZM5G876960 or GRMZM2G078033 or GRMZM5G876960 or GRMZM2G000052 or GRMZM5G876960 or GRMZM2G019863 or GRMZM5G876960 or GRMZM2G071343 or GRMZM5G876960 or GRMZM2G071217 or GRMZM5G876960 or GRMZM2G153799 or GRMZM5G876960 or GRMZM2G030529 or GRMZM2G059958 or GRMZM2G035994 or GRMZM2G059958 or GRMZM2G078033 or GRMZM2G059958 or GRMZM2G000052 or GRMZM2G059958 or GRMZM2G019863 or GRMZM2G059958 or GRMZM2G071343 or GRMZM2G059958 or GRMZM2G071217 or GRMZM2G059958 or GRMZM2G153799 or GRMZM2G059958 or GRMZM2G030529 or GRMZM2G035994 or GRMZM2G078033 or GRMZM2G035994 or GRMZM2G000052 or GRMZM2G035994 or GRMZM2G019863 or GRMZM2G035994 or GRMZM2G071343 or GRMZM2G035994 or GRMZM2G071217 or GRMZM2G035994 or GRMZM2G153799 or GRMZM2G035994 or GRMZM2G030529 or GRMZM2G078033 or GRMZM2G000052 or GRMZM2G078033 or GRMZM2G019863 or GRMZM2G078033 or GRMZM2G071343 or GRMZM2G078033 or GRMZM2G071217 or GRMZM2G078033 or GRMZM2G153799 or GRMZM2G078033 or GRMZM2G030529 or GRMZM2G000052 or GRMZM2G019863 or GRMZM2G000052 or GRMZM2G071343 or GRMZM2G000052 or GRMZM2G071217 or GRMZM2G000052 or GRMZM2G153799 or GRMZM2G000052 or GRMZM2G030529 or GRMZM2G019863 or GRMZM2G071343 or GRMZM2G019863 or GRMZM2G071217 or GRMZM2G019863 or GRMZM2G153799 or GRMZM2G019863 or GRMZM2G030529 or GRMZM2G071343 or GRMZM2G071217 or GRMZM2G071343 or GRMZM2G153799 or GRMZM2G071343 or GRMZM2G030529 or GRMZM2G071217 or GRMZM2G153799 or GRMZM2G071217 or GRMZM2G030529 or GRMZM2G153799 or GRMZM2G030529.
- Spermidine + H2O + Oxygen → 1,3-Diaminopropane + Hydrogen Peroxide + 4-Amino-Butyraldehyde in the mitochondrion. spermidine (acceptor) oxidoreductase, encoded by pao1 or GRMZM2G149786 or pao1 or GRMZM2G396856 or pao1 or GRMZM2G355021 or pao1 or GRMZM5G876960 or pao1 or GRMZM2G059958 or pao1 or GRMZM2G035994 or pao1 or GRMZM2G000052 or pao1 or GRMZM2G019863 or pao1 or GRMZM2G030529 or GRMZM2G149786 or GRMZM2G396856 or GRMZM2G149786 or GRMZM2G355021 or GRMZM2G149786 or GRMZM5G876960 or GRMZM2G149786 or GRMZM2G059958 or GRMZM2G149786 or GRMZM2G035994 or GRMZM2G149786 or GRMZM2G000052 or GRMZM2G149786 or GRMZM2G019863 or GRMZM2G149786 or GRMZM2G030529 or GRMZM2G396856 or GRMZM2G355021 or GRMZM2G396856 or GRMZM5G876960 or GRMZM2G396856 or GRMZM2G059958 or GRMZM2G396856 or GRMZM2G035994 or GRMZM2G396856 or GRMZM2G000052 or GRMZM2G396856 or GRMZM2G019863 or GRMZM2G396856 or GRMZM2G030529 or GRMZM2G355021 or GRMZM5G876960 or GRMZM2G355021 or GRMZM2G059958 or GRMZM2G355021 or GRMZM2G035994 or GRMZM2G355021 or GRMZM2G000052 or GRMZM2G355021 or GRMZM2G019863 or GRMZM2G355021 or GRMZM2G030529 or GRMZM5G876960 or GRMZM2G059958 or GRMZM5G876960 or GRMZM2G035994 or GRMZM5G876960 or GRMZM2G000052 or GRMZM5G876960 or GRMZM2G019863 or GRMZM5G876960 or GRMZM2G030529 or GRMZM2G059958 or GRMZM2G035994 or GRMZM2G059958 or GRMZM2G000052 or GRMZM2G059958 or GRMZM2G019863 or GRMZM2G059958 or GRMZM2G030529 or GRMZM2G035994 or GRMZM2G000052 or GRMZM2G035994 or GRMZM2G019863 or GRMZM2G035994 or GRMZM2G030529 or GRMZM2G000052 or GRMZM2G019863 or GRMZM2G000052 or GRMZM2G030529 or GRMZM2G019863 or GRMZM2G030529.
- H2O + Oxygen + Spermine ⇌ Hydrogen Peroxide + 3-Aminopropanal + Spermidine in the nucleus. spermidine oxygen oxidoreductase (spermidine-forming), encoded by pao1 or GRMZM2G149786 or pao1 or GRMZM2G396856 or pao1 or GRMZM2G150248 or pao1 or GRMZM2G355021 or pao1 or GRMZM5G876960 or pao1 or GRMZM2G059958 or pao1 or GRMZM2G035994 or pao1 or GRMZM2G078033 or pao1 or GRMZM2G000052 or pao1 or GRMZM2G019863 or pao1 or GRMZM2G071343 or pao1 or GRMZM2G071217 or pao1 or GRMZM2G153799 or pao1 or GRMZM2G030529 or GRMZM2G149786 or GRMZM2G396856 or GRMZM2G149786 or GRMZM2G150248 or GRMZM2G149786 or GRMZM2G355021 or GRMZM2G149786 or GRMZM5G876960 or GRMZM2G149786 or GRMZM2G059958 or GRMZM2G149786 or GRMZM2G035994 or GRMZM2G149786 or GRMZM2G078033 or GRMZM2G149786 or GRMZM2G000052 or GRMZM2G149786 or GRMZM2G019863 or GRMZM2G149786 or GRMZM2G071343 or GRMZM2G149786 or GRMZM2G071217 or GRMZM2G149786 or GRMZM2G153799 or GRMZM2G149786 or GRMZM2G030529 or GRMZM2G396856 or GRMZM2G150248 or GRMZM2G396856 or GRMZM2G355021 or GRMZM2G396856 or GRMZM5G876960 or GRMZM2G396856 or GRMZM2G059958 or GRMZM2G396856 or GRMZM2G035994 or GRMZM2G396856 or GRMZM2G078033 or GRMZM2G396856 or GRMZM2G000052 or GRMZM2G396856 or GRMZM2G019863 or GRMZM2G396856 or GRMZM2G071343 or GRMZM2G396856 or GRMZM2G071217 or GRMZM2G396856 or GRMZM2G153799 or GRMZM2G396856 or GRMZM2G030529 or GRMZM2G150248 or GRMZM2G355021 or GRMZM2G150248 or GRMZM5G876960 or GRMZM2G150248 or GRMZM2G059958 or GRMZM2G150248 or GRMZM2G035994 or GRMZM2G150248 or GRMZM2G078033 or GRMZM2G150248 or GRMZM2G000052 or GRMZM2G150248 or GRMZM2G019863 or GRMZM2G150248 or GRMZM2G071343 or GRMZM2G150248 or GRMZM2G071217 or GRMZM2G150248 or GRMZM2G153799 or GRMZM2G150248 or GRMZM2G030529 or GRMZM2G355021 or GRMZM5G876960 or GRMZM2G355021 or GRMZM2G059958 or GRMZM2G355021 or GRMZM2G035994 or GRMZM2G355021 or GRMZM2G078033 or GRMZM2G355021 or GRMZM2G000052 or GRMZM2G355021 or GRMZM2G019863 or GRMZM2G355021 or GRMZM2G071343 or GRMZM2G355021 or GRMZM2G071217 or GRMZM2G355021 or GRMZM2G153799 or GRMZM2G355021 or GRMZM2G030529 or GRMZM5G876960 or GRMZM2G059958 or GRMZM5G876960 or GRMZM2G035994 or GRMZM5G876960 or GRMZM2G078033 or GRMZM5G876960 or GRMZM2G000052 or GRMZM5G876960 or GRMZM2G019863 or GRMZM5G876960 or GRMZM2G071343 or GRMZM5G876960 or GRMZM2G071217 or GRMZM5G876960 or GRMZM2G153799 or GRMZM5G876960 or GRMZM2G030529 or GRMZM2G059958 or GRMZM2G035994 or GRMZM2G059958 or GRMZM2G078033 or GRMZM2G059958 or GRMZM2G000052 or GRMZM2G059958 or GRMZM2G019863 or GRMZM2G059958 or GRMZM2G071343 or GRMZM2G059958 or GRMZM2G071217 or GRMZM2G059958 or GRMZM2G153799 or GRMZM2G059958 or GRMZM2G030529 or GRMZM2G035994 or GRMZM2G078033 or GRMZM2G035994 or GRMZM2G000052 or GRMZM2G035994 or GRMZM2G019863 or GRMZM2G035994 or GRMZM2G071343 or GRMZM2G035994 or GRMZM2G071217 or GRMZM2G035994 or GRMZM2G153799 or GRMZM2G035994 or GRMZM2G030529 or GRMZM2G078033 or GRMZM2G000052 or GRMZM2G078033 or GRMZM2G019863 or GRMZM2G078033 or GRMZM2G071343 or GRMZM2G078033 or GRMZM2G071217 or GRMZM2G078033 or GRMZM2G153799 or GRMZM2G078033 or GRMZM2G030529 or GRMZM2G000052 or GRMZM2G019863 or GRMZM2G000052 or GRMZM2G071343 or GRMZM2G000052 or GRMZM2G071217 or GRMZM2G000052 or GRMZM2G153799 or GRMZM2G000052 or GRMZM2G030529 or GRMZM2G019863 or GRMZM2G071343 or GRMZM2G019863 or GRMZM2G071217 or GRMZM2G019863 or GRMZM2G153799 or GRMZM2G019863 or GRMZM2G030529 or GRMZM2G071343 or GRMZM2G071217 or GRMZM2G071343 or GRMZM2G153799 or GRMZM2G071343 or GRMZM2G030529 or GRMZM2G071217 or GRMZM2G153799 or GRMZM2G071217 or GRMZM2G030529 or GRMZM2G153799 or GRMZM2G030529.
- Spermidine + H2O + Oxygen → 1,3-Diaminopropane + Hydrogen Peroxide + 4-Amino-Butyraldehyde in the nucleus. spermidine (acceptor) oxidoreductase, encoded by pao1 or GRMZM2G149786 or pao1 or GRMZM2G396856 or pao1 or GRMZM2G355021 or pao1 or GRMZM5G876960 or pao1 or GRMZM2G059958 or pao1 or GRMZM2G035994 or pao1 or GRMZM2G000052 or pao1 or GRMZM2G019863 or pao1 or GRMZM2G030529 or GRMZM2G149786 or GRMZM2G396856 or GRMZM2G149786 or GRMZM2G355021 or GRMZM2G149786 or GRMZM5G876960 or GRMZM2G149786 or GRMZM2G059958 or GRMZM2G149786 or GRMZM2G035994 or GRMZM2G149786 or GRMZM2G000052 or GRMZM2G149786 or GRMZM2G019863 or GRMZM2G149786 or GRMZM2G030529 or GRMZM2G396856 or GRMZM2G355021 or GRMZM2G396856 or GRMZM5G876960 or GRMZM2G396856 or GRMZM2G059958 or GRMZM2G396856 or GRMZM2G035994 or GRMZM2G396856 or GRMZM2G000052 or GRMZM2G396856 or GRMZM2G019863 or GRMZM2G396856 or GRMZM2G030529 or GRMZM2G355021 or GRMZM5G876960 or GRMZM2G355021 or GRMZM2G059958 or GRMZM2G355021 or GRMZM2G035994 or GRMZM2G355021 or GRMZM2G000052 or GRMZM2G355021 or GRMZM2G019863 or GRMZM2G355021 or GRMZM2G030529 or GRMZM5G876960 or GRMZM2G059958 or GRMZM5G876960 or GRMZM2G035994 or GRMZM5G876960 or GRMZM2G000052 or GRMZM5G876960 or GRMZM2G019863 or GRMZM5G876960 or GRMZM2G030529 or GRMZM2G059958 or GRMZM2G035994 or GRMZM2G059958 or GRMZM2G000052 or GRMZM2G059958 or GRMZM2G019863 or GRMZM2G059958 or GRMZM2G030529 or GRMZM2G035994 or GRMZM2G000052 or GRMZM2G035994 or GRMZM2G019863 or GRMZM2G035994 or GRMZM2G030529 or GRMZM2G000052 or GRMZM2G019863 or GRMZM2G000052 or GRMZM2G030529 or GRMZM2G019863 or GRMZM2G030529.
- H2O + Acceptor + Spermidine → Donor-H2 + 4-Amino-Butyraldehyde + 1,3-Diaminopropane in the nucleus. Spermidine:(acceptor) oxidoreductase, no gene assigned.